Galactose metabolism in Bacteroidales bacterium M1 (metagenomic species pangenome msp_1475)
Subsystem of Gut microbiome atlas model msp_1475, a genome-scale metabolic model of Bacteroidales bacterium M1 (metagenomic species pangenome msp_1475). It holds 16 reactions.
The model file names no subsystems; reactions are grouped by the subsystem or pathway that their identifiers have in BiGG, VMH, KEGG or MetaCyc, so a group may be only a fragment of its pathway.

- UDP-glucose <=> UDP-galactose in the cytosol. UDPglucose 4-epimerase (EC 5.1.3.2), no gene assigned.
- H2O + Galactosylglycerol => Glycerol + Galactose in the cytosol. Galactosylglycerol galactohydrolase (EC 3.2.1.22), no gene assigned.
- ATP + Galactose => ADP + D-Galactose 1-phosphate in the cytosol. ATP:D-galactose 1-phosphotransferase (EC 2.7.1.6), no gene assigned.
- H2O + Galactinol => Galactose + L-Inositol in the cytosol. 1-alpha-D-Galactosyl-myo-inositol galactohydrolase (EC 3.2.1.22), no gene assigned.
- H2O + Epimelibiose => Galactose + D-Mannose in the cytosol. Epimelibiose galactohydrolase (EC 3.2.1.22), no gene assigned.
- H2O + Melibiitol => Galactose + Sorbitol in the cytosol. Melibiitol galactohydrolase (EC 3.2.1.22), no gene assigned.
- ATP + D-Tagatose 6-phosphate => ADP + D-Tagatose 1,6-biphosphate in the cytosol. ATP:D-tagatose-6-phosphate 1-phosphotransferase (EC 2.7.1.11, 2.7.1.144, 2.7.1.145, 2.7.1.56), no gene assigned.
- ITP + D-Tagatose 6-phosphate <=> IDP + D-Tagatose 1,6-biphosphate in the cytosol. ITP:D-Tagatose 6-phosphate 1-phosphotransferase (EC 2.7.1.11), no gene assigned.
- CTP + D-Tagatose 6-phosphate => CDP + D-Tagatose 1,6-biphosphate in the cytosol. CTP:D-Tagatose 6-phosphate 1-phosphotransferase (EC 2.7.1.11), no gene assigned.
- UTP + D-Tagatose 6-phosphate => UDP + D-Tagatose 1,6-biphosphate in the cytosol. UTP:D-Tagatose 6-phosphate 1-phosphotransferase (EC 2.7.1.11), no gene assigned.
- H2O + Stachyose => Galactose + Melitose in the cytosol. a-galactosidase (stachyose) (EC 3.2.1.22), no gene assigned.
- H2O + Melitose => Sucrose + Galactose in the cytosol. Raffinose galactohydrolase (EC 3.2.1.22), no gene assigned.
- H2O + Sucrose => D-Glucose + D-Fructose in the cytosol. alpha-D-Glucoside glucohydrolase (EC 3.2.1.20, 3.2.1.26, 3.2.1.48), no gene assigned.
- H2O + Manninotriose => Galactose + Melibiose in the cytosol. rxn03838 (EC 3.2.1.22), no gene assigned.
- H2O + Melibiose => D-Glucose + Galactose in the cytosol. alpha-D-Glucoside glucohydrolase (EC 3.2.1.20, 3.2.1.22), no gene assigned.
- H+ + Dulcose + Protein N-pros-phosphohistidine => Galactitol 1-phosphate + Protein histidine in the cytosol. Protein-N(pai)-phosphohistidine:sugar N(pai)-phosphotransferase (EC 2.7.1.69), no gene assigned.